Pyrimidine metabolism in Escherichia coli (strain ATCC 9637 / CCM 2024 / DSM 1116 / NCIMB 8666 / NRRL B-766 / W)
Subsystem of Path2Models BMID000000142511, a genome-scale metabolic model of Escherichia coli (strain ATCC 9637 / CCM 2024 / DSM 1116 / NCIMB 8666 / NRRL B-766 / W). It holds 89 reactions and 90 genes.
The model assigns no subsystems; reactions are grouped by the KEGG pathway of their KEGG reaction, so a group may be only a fragment of its pathway. Arrows are two-way because the pipeline did not curate directions.

- UDP + ADP <=> ATP + UMP(2-) in the intracellular. ATP:UMP phosphotransferase (EC 2.7.4.14, 2.7.4.22, 2.7.4.25, 2.7.4.4), encoded by WFL_00825 or WFL_04960 or MetaCyc_GJE5_1017_MONOMER or MetaCyc_GJE5_167_MONOMER.
- uracil + 5-phosphoribosyl diphosphate <=> diphosphate(3-) + UMP(2-) in the intracellular. UMP:diphosphate phospho-alpha-D-ribosyltransferase (EC 2.4.2.9), encoded by WFL_13330 or MetaCyc_GJE5_2717_MONOMER.
- orotate + 5-phosphoribosyl diphosphate <=> diphosphate(3-) + orotidine 5'-phosphate(3-) in the intracellular. Orotidine-5'-phosphate:diphosphate phospho-alpha-D-ribosyl-transferase (EC 2.4.2.10), encoded by WFL_19150 or MetaCyc_GJE5_3908_MONOMER.
- H(+) + orotidine 5'-phosphate(3-) <=> CO(2) + UMP(2-) in the intracellular. orotidine-5'-phosphate carboxy-lyase (UMP-forming) (EC 4.1.1.23), encoded by WFL_06700 or MetaCyc_GJE5_1372_MONOMER.
- H(+) + ADP + UMP(2-) <=> uridine + ATP in the intracellular. ATP:uridine 5'-phosphotransferase (EC 2.7.1.48), encoded by WFL_10900 or MetaCyc_GJE5_2222_MONOMER.
- 2 H(+) + UDP + UMP(2-) <=> UTP (3-) + uridine in the intracellular. UTP:uridine 5'-phosphotransferase (EC 2.7.1.48), encoded by WFL_10900.
- H(+) + uridine + GTP <=> H(+) + GDP(2-) + UMP(2-) in the intracellular. GTP:uridine 5'-phosphotransferase (EC 2.7.1.48), encoded by WFL_10900 or MetaCyc_GJE5_2222_MONOMER.
- H(+) + cytidine + GTP <=> H(+) + GDP(2-) + CMP in the intracellular. GTP:cytidine 5'-phosphotransferase (EC 2.7.1.-, 2.7.1.48), encoded by WFL_10900 or MetaCyc_GJE5_2222_MONOMER.
- 2 H(+) + UMP(2-) + IDP <=> uridine + ITP(3-) in the intracellular. ITP:uridine 5'-phosphotransferase (EC 2.7.1.48), encoded by WFL_10900.
- 2 H(+) + CMP + IDP <=> cytidine + ITP(3-) in the intracellular. ITP:cytidine 5'-phosphotransferase (EC 2.7.1.48), encoded by WFL_10900.
- H(+) + CMP + ADP <=> ATP + cytidine in the intracellular. ATP:cytidine 5'-phosphotransferase (EC 2.7.1.-, 2.7.1.48, 2.7.1.76), encoded by WFL_10900.
- 2 H(+) + UDP + CMP <=> UTP (3-) + cytidine in the intracellular. UTP:cytidine 5'-phosphotransferase (EC 2.7.1.48), encoded by WFL_10900.
- H(+) + CMP + dADP <=> dATP + cytidine in the intracellular. dATP:cytidine 5'-phosphotransferase (EC 2.7.1.48), encoded by WFL_10900.
- 2 H(+) + CMP + dGDP <=> cytidine + dGTP(3-) in the intracellular. dGTP:cytidine 5'-phosphotransferase (EC 2.7.1.48), encoded by WFL_10900.
- 2 H(+) + dTDP + CMP <=> cytidine + dTTP(3-) in the intracellular. dTTP:cytidine 5'-phosphotransferase (EC 2.7.1.48), encoded by WFL_10900.
- 2 H(+) + CMP + dCDP <=> cytidine + dCTP(3-) in the intracellular. dCTP:cytidine 5'-phosphotransferase (EC 2.7.1.48), encoded by WFL_10900.
- 2 H(+) + CMP + dUDP <=> cytidine + dUTP(3-) in the intracellular. dUTP:cytidine 5'-phosphotransferase (EC 2.7.1.48), encoded by WFL_10900.
- H2O + CMP <=> cytidine + phosphate in the intracellular. Cytidine-5'-monophosphate phosphohydrolase (EC 3.1.3.1, 3.1.3.2, 3.1.3.5), encoded by WFL_02740 or WFL_12135 or WFL_14405 or WFL_22560 or WFL_23055.
- H(+) + H2O + cytidine <=> NH4(+) + uridine in the intracellular. Cytidine aminohydrolase (EC 3.5.4.5), encoded by WFL_11465 or MetaCyc_GJE5_2340_MONOMER.
- H(+) + H2O + CTP(3-) <=> UTP (3-) + NH4(+) in the intracellular. CTP aminohydrolase (EC 3.5.4.13), encoded by WFL_10895.
- 2 H(+) + CTP(3-) + ADP + phosphate <=> UTP (3-) + NH4(+) + ATP in the intracellular. UTP:ammonia ligase (ADP-forming) (EC 6.3.4.2), encoded by WFL_14595.
- H(+) + H2O + cytosine <=> NH4(+) + uracil in the intracellular. Cytosine aminohydrolase (EC 3.5.4.1), encoded by WFL_02040 or MetaCyc_GJE5_414_MONOMER.
- H(+) + H2O + dCTP(3-) <=> NH4(+) + dUTP(3-) in the intracellular. dCTP aminohydrolase (EC 3.5.4.13, 3.5.4.14), encoded by WFL_10895 or MetaCyc_GJE5_2221_MONOMER.
- 2 H(+) + dUDP + UMP(2-) <=> uridine + dUTP(3-) in the intracellular. dUTP:uridine 5'-phosphotransferase (EC 2.7.1.48), encoded by WFL_10900.
- thioredoxin disulfide + H2O + dUTP(3-) <=> UTP (3-) + thioredoxin in the intracellular. 2'-Deoxyuridine 5'-triphosphate:oxydized-thioredoxin 2'-oxidoreductase (EC 1.17.4.2), encoded by WFL_22385.
- thioredoxin + UDP <=> thioredoxin disulfide + H2O + dUDP in the intracellular. 2'-Deoxyuridine 5'-diphosphate:oxidized-thioredoxin 2'-oxidoreductase (EC 1.17.4.1), encoded by WFL_11885 or WFL_11890 or WFL_14035 or WFL_14040 or MetaCyc_GJE5_2425_MONOMER.
- H(+) + ATP + dUDP <=> dUTP(3-) + ADP in the intracellular. ATP:dUDP phosphotransferase (EC 2.7.4.6), encoded by WFL_13435 or MetaCyc_GJE5_2739_MONOMER.
- H2O + dUTP(3-) <=> H(+) + diphosphate(3-) + dUMP in the intracellular. dUTP nucleotidohydrolase (EC 3.6.1.19, 3.6.1.23), encoded by WFL_19140 or WFL_15690 or MetaCyc_GJE5_3906_MONOMER.
- dUDP + ADP <=> dUMP + ATP in the intracellular. ATP:dUMP phosphotransferase (EC 2.7.4.14, 2.7.4.22, 2.7.4.25, 2.7.4.4, 2.7.4.9, 2.7.4.-), encoded by WFL_05890.
- H(+) + dUMP + ADP <=> ATP + 2'-deoxyuridine in the intracellular. ATP:deoxyuridine 5'-phosphotransferase (EC 2.7.1.21, 2.7.1.76), encoded by WFL_06490.
- H(+) + H2O + 2'-deoxycytidine <=> NH4(+) + 2'-deoxyuridine in the intracellular. Deoxycytidine aminohydrolase (EC 3.5.4.14, 3.5.4.5), encoded by WFL_11465 or MetaCyc_GJE5_2340_MONOMER.
- 2'-deoxyuridine + phosphate <=> uracil + 2-deoxy-alpha-D-ribose 1-phosphate(2-) in the intracellular. deoxyuridine:orthophosphate 2-deoxy-D-ribosyltransferase (EC 2.4.2.1, 2.4.2.2, 2.4.2.23, 2.4.2.4), encoded by WFL_23115 or WFL_23105 or MetaCyc_GJE5_4729_MONOMER.
- thymidine + phosphate <=> thymine + 2-deoxy-alpha-D-ribose 1-phosphate(2-) in the intracellular. thymidine:phosphate deoxy-alpha-D-ribosyltransferase (EC 2.4.2.2, 2.4.2.4), encoded by WFL_23105 or MetaCyc_GJE5_4729_MONOMER.
- H(+) + H2O + 5-methylcytosine <=> NH4(+) + thymine in the intracellular. 5-Methylcytosine aminohydrolase (EC 3.5.4.1), encoded by WFL_02040.
- H(+) + H2O + (Z)-3-aminoacrylate <=> NH4(+) + 3-oxopropanoate in the intracellular. R09983 (EC 3.5.1.-), encoded by WFL_05460.
- H(+) + 3-oxopropanoate + NADPH <=> NADP(+) + 3-hydroxypropanoate in the intracellular. 3-hydroxypropionate:NADP+ oxidoreductase (EC 1.1.1.-, 1.1.1.298), encoded by WFL_08205 or WFL_05455.
- H(+) + thioredoxin disulfide + NADPH <=> thioredoxin + NADP(+) in the intracellular. NADPH:oxidized-thioredoxin oxidoreductase (EC 1.6.4.5, 1.8.1.9), encoded by WFL_04850 or MetaCyc_GJE5_995_MONOMER.
- thioredoxin + CTP(3-) <=> thioredoxin disulfide + H2O + dCTP(3-) in the intracellular. 2'-Deoxyuridine 5'-triphosphate:oxydized-thioredoxin 2'-oxidoreductase (EC 1.17.4.2), encoded by WFL_22385.
- 2 H(+) + dCDP + UMP(2-) <=> uridine + dCTP(3-) in the intracellular. dCTP:uridine 5'-phosphotransferase (EC 2.7.1.48), encoded by WFL_10900.
- H(+) + ATP + dCDP <=> dCTP(3-) + ADP in the intracellular. ATP:dCDP phosphotransferase (EC 2.7.4.6), encoded by WFL_13435 or MetaCyc_GJE5_2739_MONOMER.
- diphosphate(3-) + DNA <=> dCTP(3-) + DNA in the intracellular. Deoxycytidine triphosphate:DNA deoxynucleotidyltransferase (DNA-directed) (EC 2.7.7.7), encoded by WFL_00890 or WFL_01020 or WFL_02690 or WFL_03450 or WFL_05895 or WFL_09885 or WFL_19550 or WFL_20295 or WFL_22495 or WFL_23045.
- diphosphate(3-) + DNA <=> dTTP(3-) + DNA in the intracellular. deoxythymidine triphosphate:DNA deoxynucleotidyltransferase (DNA-directed) (EC 2.7.7.7), encoded by WFL_00890 or WFL_01020 or WFL_02690 or WFL_03450 or WFL_05895 or WFL_09885 or WFL_19550 or WFL_20295 or WFL_22495 or WFL_23045.
- 2 H(+) + dTDP + UMP(2-) <=> uridine + dTTP(3-) in the intracellular. dTTP:uridine 5'-phosphotransferase (EC 2.7.1.48), encoded by WFL_10900.
- H(+) + dTDP + ATP <=> dTTP(3-) + ADP in the intracellular. ATP:dTDP phosphotransferase (EC 2.7.4.6), encoded by WFL_13435 or MetaCyc_GJE5_2739_MONOMER.
- H(+) + dADP + UMP(2-) <=> dATP + uridine in the intracellular. dATP:uridine 5'-phosphotransferase (EC 2.7.1.48), encoded by WFL_10900.
- 2 H(+) + dGDP + UMP(2-) <=> uridine + dGTP(3-) in the intracellular. dGTP:uridine 5'-phosphotransferase (EC 2.7.1.48), encoded by WFL_10900.
- H2O + UMP(2-) <=> uridine + phosphate in the intracellular. Uridine 5'-monophosphate phosphohydrolase (EC 3.1.3.1, 3.1.3.2, 3.1.3.25, 3.1.3.31, 3.1.3.5, 3.1.4.16), encoded by WFL_02740 or WFL_12135 or WFL_14405 or WFL_22560 or WFL_23055.
- uridine + phosphate <=> uracil + alpha-D-ribose 1-phosphate(2-) in the intracellular. Uridine:phosphate alpha-D-ribosyltransferase (EC 2.4.2.2, 2.4.2.3), encoded by WFL_20160 or MetaCyc_GJE5_4123_MONOMER.
- cytidine + phosphate <=> alpha-D-ribose 1-phosphate(2-) + cytosine in the intracellular. Cytidine:orthophosphate alpha-D-ribosyltransferase (EC 2.4.2.2), encoded by WFL_11560.
- H2O + cytidine <=> beta-D-ribose + cytosine in the intracellular. Cytidine ribohydrolase (EC 3.2.2.1, 3.2.2.3, 3.2.2.8), encoded by WFL_11560.
- H(+) + (Z)-3-ureidoacrylate peracid + flavin mononucleotide <=> uracil + FMNH2 + dioxygen in the intracellular. uracil,FMNH2:oxygen oxidoreductase (uracil hydroxylating, ring-opening) (EC 1.14.99.46), encoded by WFL_05450 or WFL_05475.
- H2O + pseudouridine 5'-phosphate(2-) <=> uracil + D-ribose 5-phosphate in the intracellular. uracil hydro-lyase (adding D-ribose 5-phosphate;pseudouridine-5'-phosphate-forming) (EC 3.2.-.-, 4.2.1.70), encoded by WFL_11575 or MetaCyc_GJE5_2362_MONOMER.
- thioredoxin + CDP <=> thioredoxin disulfide + H2O + dCDP in the intracellular. 2'-Deoxycytidine diphosphate:oxidized-thioredoxin 2'-oxidoreductase (EC 1.17.4.1), encoded by WFL_11885 or WFL_11890 or WFL_14035 or WFL_14040 or MetaCyc_GJE5_2868_MONOMER.
- dCDP + ADP <=> dCMP(2-) + ATP in the intracellular. ATP:dCMP phosphotransferase (EC 2.7.4.14, 2.7.4.25, 2.7.4.-), encoded by WFL_04960 or MetaCyc_GJE5_1017_MONOMER.
- H2O + dCMP(2-) <=> 2'-deoxycytidine + phosphate in the intracellular. 2'-Deoxycytidine 5'-monophosphate phosphohydrolase (EC 3.1.3.-, 3.1.3.5), encoded by WFL_02740 or WFL_12135 or WFL_14405 or WFL_22560 or WFL_23055.
- H2O + dCDP <=> H(+) + dCMP(2-) + phosphate in the intracellular. dCDP nucleotidohydrolase (EC 3.6.1.12, 3.6.1.15, 3.6.1.19, 3.6.1.6, 3.6.1.9), encoded by WFL_04960.
- (6R)-5,10-methylenetetrahydrofolate + dUMP <=> dTMP + dihydrofolate(2-) in the intracellular. 5,10-Methylenetetrahydrofolate:dUMP C-methyltransferase (EC 2.1.1.45), encoded by WFL_14990 or MetaCyc_GJE5_3063_MONOMER.
- dTDP + ADP <=> dTMP + ATP in the intracellular. ATP:dTMP phosphotransferase (EC 2.7.4.12, 2.7.4.9), encoded by WFL_05890 or MetaCyc_GJE5_1203_MONOMER.
- H2O + dTMP <=> thymidine + phosphate in the intracellular. Thymidylate 5'-phosphohydrolase (EC 3.1.3.35, 3.1.3.5), encoded by WFL_02740 or WFL_12135 or WFL_14405 or WFL_22560 or WFL_23055.
- H(+) + dTMP + ADP <=> ATP + thymidine in the intracellular. ATP:thymidine 5'-phosphotransferase (EC 2.7.1.21), encoded by WFL_06490.
- diphosphate(3-) + A 3'-phosphopolynucleotide <=> UTP (3-) + A 3'-phosphopolynucleotide in the intracellular. UTP:RNA uridylyltransferase (EC 2.7.7.48, 2.7.7.52, 2.7.7.6), encoded by WFL_17400 or WFL_19185 or WFL_21150 or WFL_21155.
- UDP + A 3'-phosphopolynucleotide <=> A 3'-phosphopolynucleotide + phosphate in the intracellular. polyribonucleotide:phosphate uridylyltransferase (EC 2.7.7.8), encoded by WFL_16810.
- A 3'-phosphopolynucleotide + CTP(3-) <=> diphosphate(3-) + A 3'-phosphopolynucleotide in the intracellular. CTP:RNA cytidylyltransferase (DNA-directed) (EC 2.7.7.48, 2.7.7.6), encoded by WFL_17400 or WFL_19185 or WFL_21150 or WFL_21155.
- CDP + A 3'-phosphopolynucleotide <=> A 3'-phosphopolynucleotide + phosphate in the intracellular. polyribonucleotide:phosphate cytidylyltransferase (EC 2.7.7.8), encoded by WFL_16810.
- H(+) + diphosphate(3-) + UMP(2-) <=> UTP (3-) + H2O in the intracellular. Uridine triphosphate pyrophosphohydrolase (EC 3.1.3.31, 3.1.4.1, 3.6.1.19, 3.6.1.23, 3.6.1.8, 3.6.1.9), encoded by WFL_14600 or WFL_15690.
- H(+) + UDP + ATP <=> UTP (3-) + ADP in the intracellular. ATP:UDP phosphotransferase (EC 2.7.4.6), encoded by WFL_13435 or MetaCyc_GJE5_2739_MONOMER.
- 2 H(+) + CTP(3-) + ADP + L-glutamate + phosphate <=> UTP (3-) + H2O + ATP + L-glutamine zwitterion in the intracellular. UTP:L-glutamine amido-ligase (ADP-forming) (EC 6.3.4.2), encoded by WFL_14595 or MetaCyc_GJE5_2983_MONOMER.
- H2O + 2 ATP + L-glutamine zwitterion + bicarbonate <=> 2 H(+) + carbamoyl phosphate(2-) + 2 ADP + L-glutamate + phosphate in the intracellular. hydrogen-carbonate:L-glutamine amido-ligase (ADP-forming, carbamate-phosphorylating) (EC 6.3.5.5), encoded by WFL_00160 or WFL_00165 or MetaCyc_GJE5_32_MONOMER.
- H(+) + N-carbamoyl-L-aspartate(2-) + phosphate <=> carbamoyl phosphate(2-) + L-aspartate(1-) in the intracellular. carbamoyl-phosphate:L-aspartate carbamoyltransferase (EC 2.1.3.2), encoded by WFL_22415 or WFL_22420 or MetaCyc_GJE5_4591_MONOMER or MetaCyc_GJE5_4592_MONOMER.
- H(+) + H(+) + UDP + phosphate <=> UTP (3-) + H2O in the intracellular. UTP phosphohydrolase (EC 3.1.3.31, 3.1.3.8, 3.6.1.15, 3.6.1.28, 3.6.1.3, 3.6.1.39, 3.6.1.5, 3.6.1.6, 3.6.1.9, 3.6.3.44, 3.6.4.1, 3.6.4.12, 3.6.4.13, 3.6.4.2, 3.6.4.8, 3.6.4.9), no gene assigned.
- H2O + CTP(3-) <=> H(+) + diphosphate(3-) + CMP in the intracellular. CTP diphosphohydrolase (diphosphate-forming) (EC 3.6.1.-, 3.6.1.19, 3.6.1.8), encoded by WFL_14600 or MetaCyc_GJE5_1925_MONOMER.
- H2O + UDP-D-glucose(2-) <=> 2 H(+) + UMP(2-) + alpha-D-glucose 1-phosphate(2-) in the intracellular. UDP-glucose glucophosphohydrolase (EC 3.6.1.45, 3.6.1.8, 3.6.1.9), encoded by WFL_14600.
- UDP + H2O <=> H(+) + UMP(2-) + phosphate in the intracellular. UDP phosphohydrolase (EC 3.1.3.31, 3.6.1.15, 3.6.1.22, 3.6.1.42, 3.6.1.5, 3.6.1.6, 3.6.1.9, 3.6.4.9), no gene assigned.
- orotate + succinate(2-) <=> (S)-dihydroorotate + fumarate(2-) in the intracellular. (S)-dihydroorotate:fumarate oxidoreductase (EC 1.3.98.1), encoded by WFL_05140.
- H2O + (S)-dihydroorotate <=> H(+) + N-carbamoyl-L-aspartate(2-) in the intracellular. (S)-dihydroorotate amidohydrolase (EC 3.5.2.3), encoded by WFL_05705 or MetaCyc_GJE5_1166_MONOMER.
- orotate + a quinol <=> a quinone + (S)-dihydroorotate in the intracellular. (S)-dihydroorotate:quinone oxidoreductase (EC 1.3.5.2), encoded by WFL_05140.
- H(+) + NADH(2-) + orotate <=> (S)-dihydroorotate + NAD(+) in the intracellular. (S)-dihydroorotate:NAD+ oxidoreductase (EC 1.3.1.14, 1.3.3.2, 1.3.99.11), encoded by WFL_05140.
- H2O + 5,6-dihydrouracil <=> H(+) + N-carbamoyl-beta-alaninate in the intracellular. 5,6-Dihydrouracil amidohydrolase (EC 3.5.2.2), encoded by WFL_15265.
- H2O + 5,6-dihydrothymine <=> H(+) + 3-ureido-isobutyrate in the intracellular. 5,6-Dihydrothymine amidohydrolase (EC 3.5.2.2), encoded by WFL_15265.
- H(+) + pseudouridine 5'-phosphate(2-) + ADP <=> ATP + pseudouridine in the intracellular. ATP:pseudouridine 5'-phosphotransferase (EC 2.7.1.83), encoded by WFL_11580 or MetaCyc_GJE5_2363_MONOMER.
- H2O + 2',3'-cyclic UMP <=> H(+) + 3'-UMP in the intracellular. 2',3'-Cyclic UMP 3'-nucleotidohydrolase (EC 3.1.4.16), encoded by WFL_22270.
- H2O + 2',3'-cyclic CMP <=> H(+) + 3'-CMP in the intracellular. 2',3'-Cyclic CMP 3'-nucleotidohydrolase (EC 3.1.4.16), encoded by WFL_22270.
- H2O + (Z)-3-ureidoacrylate peracid <=> H(+) + (Z)-3-aminoperacrylic acid + carbamate in the intracellular. (Z)-3-ureidoacrylate-peracid amidohydrolase (EC 3.5.1.-, 3.5.1.110), encoded by WFL_05470.
- (Z)-3-aminoperacrylic acid <=> (Z)-3-aminoacrylate in the intracellular. R09982, encoded by WFL_05465.
- H2O + (Z)-3-ureidoacrylate <=> H(+) + (Z)-3-aminoacrylate + carbamate in the intracellular. Ureidoacrylate amidohydrolase (EC 3.5.1.110), encoded by WFL_05470.
- H(+) + CDP + ATP <=> CTP(3-) + ADP in the intracellular. ATP:CDP phosphotransferase (EC 2.7.4.3, 2.7.4.6), encoded by WFL_13435 or MetaCyc_GJE5_2739_MONOMER.
- H2O + CTP(3-) <=> H(+) + CDP + phosphate in the intracellular. CTP phosphohydrolase (EC 3.1.3.2, 3.1.3.8, 3.1.4.16, 3.1.4.37, 3.6.1.15, 3.6.1.28, 3.6.1.3, 3.6.1.5, 3.6.1.6, 3.6.1.9, 3.6.3.44, 3.6.4.1, 3.6.4.12, 3.6.4.13, 3.6.4.2, 3.6.4.8, 3.6.4.9), no gene assigned.
- CDP + ADP <=> ATP + CMP in the intracellular. ATP:CMP phosphotransferase (EC 2.7.4.14, 2.7.4.25, 2.7.4.3), encoded by WFL_04960 or MetaCyc_GJE5_1017_MONOMER.
- H2O + CDP <=> H(+) + CMP + phosphate in the intracellular. CDP phosphohydrolase (EC 3.1.3.2, 3.1.3.31, 3.1.4.16, 3.1.4.37, 3.6.1.15, 3.6.1.5, 3.6.1.6, 3.6.1.9, 3.6.4.9), no gene assigned.

Genes: WFL_11885, WFL_11890, WFL_14035, WFL_14040, MetaCyc_GJE5_2425_MONOMER, WFL_00825, WFL_04960, MetaCyc_GJE5_1017_MONOMER, MetaCyc_GJE5_167_MONOMER, WFL_00160, WFL_00165, MetaCyc_GJE5_32_MONOMER, WFL_22415, WFL_22420, MetaCyc_GJE5_4591_MONOMER, MetaCyc_GJE5_4592_MONOMER, WFL_05705, MetaCyc_GJE5_1166_MONOMER, WFL_05140, WFL_19150, MetaCyc_GJE5_3908_MONOMER, WFL_16810, WFL_17400, WFL_19185, WFL_21150, WFL_21155, WFL_13435, MetaCyc_GJE5_2739_MONOMER, WFL_10895, WFL_14595, MetaCyc_GJE5_2983_MONOMER, WFL_13330, MetaCyc_GJE5_2717_MONOMER, WFL_10900, MetaCyc_GJE5_2222_MONOMER, WFL_02740, WFL_12135, WFL_14405, WFL_22560, WFL_23055, WFL_20160, MetaCyc_GJE5_4123_MONOMER, WFL_15265, WFL_11465, MetaCyc_GJE5_2340_MONOMER, WFL_02040, MetaCyc_GJE5_414_MONOMER, WFL_11560, WFL_04850, MetaCyc_GJE5_995_MONOMER, WFL_22385, MetaCyc_GJE5_2868_MONOMER, MetaCyc_GJE5_2221_MONOMER, WFL_00890, WFL_01020, WFL_02690, WFL_03450, WFL_05895, WFL_09885, WFL_19550, WFL_20295, WFL_22495, WFL_23045, WFL_19140, WFL_15690, MetaCyc_GJE5_3906_MONOMER, WFL_05890, WFL_06490, WFL_23115, WFL_23105, MetaCyc_GJE5_4729_MONOMER, WFL_14990, MetaCyc_GJE5_3063_MONOMER, MetaCyc_GJE5_1203_MONOMER, WFL_11580, MetaCyc_GJE5_2363_MONOMER, WFL_06700, MetaCyc_GJE5_1372_MONOMER, WFL_14600, WFL_22270, MetaCyc_GJE5_1925_MONOMER, WFL_05450, WFL_05475, WFL_05470, WFL_08205, WFL_05455, WFL_05465, WFL_05460, WFL_11575, MetaCyc_GJE5_2362_MONOMER